Amino acids and related molecules in an organism or community that the file does not name
Subsystem of MR1_base (Unsaif/metabolic_modelling_advancements), a genome-scale metabolic model of an organism or community that the file does not name. It holds 4 reactions and 2 genes.
The model file names no subsystems; reactions are grouped by the subsystem or pathway that their identifiers have in BiGG, VMH, KEGG or MetaCyc, so a group may be only a fragment of its pathway.

1. Dihydroxy acid dehydratase  2 3 dihydroxy 3 methylpentanoate (DHAD3)
   (R)-2,3-Dihydroxy-3-methylpentanoate => H2O + R 2 Oxo 3 methylpentanoate  (cytosol)

2. Isoleucine dehydrogenase (ILEDHr), EC 1.4.1.20, 1.4.1.9
   H2O + L-Isoleucine + NAD+ <=> H+ + NADH + Ammonium + R 2 Oxo 3 methylpentanoate  (cytosol)
   Genes: NP_718222.1

3. Ornithine carbamoyltransferase (OCBT_1), EC 2.1.3.3
   Carbamoyl phosphate + L Ornithine <=> L-Citrulline + H+ + Phosphate  (cytosol)
   Genes: NP_715917.1

4. O succinylhomoserine lyase  methanethiol (SHSL3), EC 4.2.99.9
   O-Succinyl-L-homoserine + Methanethiol => H+ + L-Methionine + Succinate  (cytosol)